# Cardiolipin Biosynthesis CL(18:1(9Z)/22:5(7Z,10Z,13Z,16Z,19Z)/20:5(5Z,8Z,11Z,14Z,17Z)/22:5(7Z,10Z,13Z,16Z,19Z)) (SMP0293704, PW299331)

Organism: Mus musculus
Category: Metabolite Pathway / Metabolic
Propagated by homology from PW217909

## Description
Cardiolipin (CL) is an important component of the inner mitochondrial membrane where it constitutes about 20% of the total lipid composition. It is essential for the optimal function of numerous enzymes that are involved in mitochondrial energy metabolism (Wikipedia). Cardiolipin biosynthesis occurs mainly in the mitochondria, but there also exists an alternative synthesis route for CDP-diacylglycerol that takes place in the endoplasmic reticulum. This second route may supplement this pathway. All membrane-localized enzymes are coloured dark green in the image. First, dihydroxyacetone phosphate (or glycerone phosphate) from glycolysis is used by the cytosolic enzyme glycerol-3-phosphate dehydrogenase [NAD(+)] to synthesize sn-glycerol 3-phosphate. Second, the mitochondrial outer membrane enzyme glycerol-3-phosphate acyltransferase esterifies an acyl-group to the sn-1 position of sn-glycerol 3-phosphate to form 1-acyl-sn-glycerol 3-phosphate (lysophosphatidic acid or LPA). Third, the enzyme 1-acyl-sn-glycerol-3-phosphate acyltransferase converts LPA into phosphatidic acid (PA or 1,2-diacyl-sn-glycerol 3-phosphate) by esterifying an acyl-group to the sn-2 position of the glycerol backbone. PA is then transferred to the inner mitochondrial membrane to continue cardiolipin synthesis. Fourth, magnesium-dependent phosphatidate cytidylyltransferase catalyzes the conversion of PA into CDP-diacylglycerol. Fifth, CDP-diacylglycerol--glycerol-3-phosphate 3-phosphatidyltransferase synthesizes phosphatidylglycerophosphate (PGP). Sixth, phosphatidylglycerophosphatase and protein-tyrosine phosphatase dephosphorylates PGP to form phosphatidylglycerol (PG). Last, cardiolipin synthase catalyzes the synthesis of cardiolipin by transferring a phosphatidyl group from a second CDP-diacylglycerol to PG. It requires a divalent metal cation cofactor.

## Proteins
Glycerol-3-phosphate dehydrogenase [NAD(+)], cytoplasmic (Gpd1, P13707); Glycerol-3-phosphate dehydrogenase [NAD(+)], cytoplasmic (Gpd1, Q5DTS5); 1-Acyl-sn-glycerol-3-phosphate acyltransferase epsilon (Agpat5, Q9D1E8); 1-acyl-sn-glycerol-3-phosphate acyltransferase epsilon (Agpat5, Q8CGN6); Phosphatidate cytidylyltransferase 2 (Cds2, Q99L43); Phosphatidate cytidylyltransferase 2 (Cds2, Q6NSU1); CDP-diacylglycerol--glycerol-3-phosphate 3-phosphatidyltransferase, mitochondrial (Pgs1, Q8BHF7); CDP-diacylglycerol--glycerol-3-phosphate 3-phosphatidyltransferase, mitochondrial (Pgs1, Q8R4R7); Phosphatidylglycerophosphatase and protein-tyrosine phosphatase 1 (Ptpmt1, Q66GT5); Phosphatidylglycerophosphatase and protein-tyrosine phosphatase 1 (Ptpmt1, Q9D622); Glycerol-3-phosphate acyltransferase; Cardiolipin synthase

## Genes in the diagram
Gpam, Crls1

## Metabolites
CDP-DG(18:1(9Z)/22:5(7Z,10Z,13Z,16Z,19Z)); Clupanodonoyl-CoA; Coenzyme A; Cytidine monophosphate; Cytidine triphosphate; Dihydroxyacetone phosphate; Glycerol 3-phosphate; Hydrogen Ion; LysoPA(18:1(9Z)/0:0); NAD; NADH; Oleoyl-CoA; PA(18:1(9Z)/22:5(7Z,10Z,13Z,16Z,19Z)); PG(16:0/16:0); PGP(18:1(9Z)/22:5(7Z,10Z,13Z,16Z,19Z)); Phosphate; Pyrophosphate; Water

## Reactions among these elements
1. Dihydroxyacetone phosphate + NADH => Glycerol 3-phosphate + NAD; catalysed by Glycerol-3-phosphate dehydrogenase [NAD(+)], cytoplasmic (Gpd1)
2. Oleoyl-CoA + Glycerol 3-phosphate => Coenzyme A + LysoPA(18:1(9Z)/0:0); catalysed by Glycerol-3-phosphate acyltransferase (Gpam), glycerol-3-phosphate acyltransferase
3. LysoPA(18:1(9Z)/0:0) + Clupanodonoyl-CoA => PA(18:1(9Z)/22:5(7Z,10Z,13Z,16Z,19Z)) + Coenzyme A; catalysed by 1-Acyl-sn-glycerol-3-phosphate acyltransferase epsilon (Agpat5)
4. Cytidine triphosphate + PA(18:1(9Z)/22:5(7Z,10Z,13Z,16Z,19Z)) => Pyrophosphate + CDP-DG(18:1(9Z)/22:5(7Z,10Z,13Z,16Z,19Z)); catalysed by Phosphatidate cytidylyltransferase 2 (Cds2)
5. CDP-DG(18:1(9Z)/22:5(7Z,10Z,13Z,16Z,19Z)) + Glycerol 3-phosphate => PGP(18:1(9Z)/22:5(7Z,10Z,13Z,16Z,19Z)) + Cytidine monophosphate; catalysed by CDP-diacylglycerol--glycerol-3-phosphate 3-phosphatidyltransferase, mitochondrial (Pgs1)

## References
PMID 3027100, PMID 3755721, PMID 3015943, PMID 1721057, PMID 16682971, PMID 16141072